Cysteine and methionine metabolism in Eubacterium coprostanoligenes
Subsystem of 290054.0 (lanl/friendlyNets), a genome-scale metabolic model of Eubacterium coprostanoligenes. It holds 13 reactions and 12 genes.
The model file names no subsystems; reactions are grouped by the subsystem or pathway that their identifiers have in BiGG, VMH, KEGG or MetaCyc, so a group may be only a fragment of its pathway.

1. acetyl-CoA:L-serine O-acetyltransferase (rxn00423_c0), EC 2.3.1.30
   Acetyl-CoA + L-Serine → CoA + O-Acetyl-L-serine  (cytosol)
   Genes: MCI6254425.1

2. O3-acetyl-L-serine:hydrogen-sulfide 2-amino-2-carboxyethyltransferase (rxn00649_c0), EC 2.5.1.47, 2.5.1.65
   H2S + O-Acetyl-L-serine → Acetate + L-Cysteine  (cytosol)
   Genes: MCI6254403.1

3. L-Cysteine:2-oxoglutarate aminotransferase (rxn00647_c0), EC 2.6.1.1, 2.6.1.3
   2-Oxoglutarate + L-Cysteine ⇌ Mercaptopyruvate + L-Glutamate  (cytosol)
   Genes: MCI6253207.1 or MCI6254619.1 or MCI6254206.1

4. O-Succinyl-L-homoserine succinate-lyase (adding cysteine) (rxn15395_c0), EC 2.5.1.48, 4.2.99.9
   L-Cysteine + O-Succinyl-L-homoserine ⇌ (2R)-2-azaniumyl-4-{[(2R)-2-azaniumyl-2-carboxylatoethyl]sulfanyl}butanoate + Succinate + H+  (cytosol)
   Genes: MCI6254256.1 or MCI6254530.1

5. Methylthioadenosine methylthioribohydrolase (rxn01021_c0), EC 3.2.2.16, 3.2.2.9
   5-Methylthioadenosine + H2O ⇌ Adenine + 5-Methylthio-D-ribose  (cytosol)
   Genes: MCI6253966.1 and MCI6253966.1

6. S-Adenosyl-L-homocysteine homocysteinylribohydrolase (rxn00143_c0), EC 3.2.2.9
   S-Adenosyl-homocysteine + H2O ⇌ Adenine + S-Ribosylhomocysteine  (cytosol)
   Genes: MCI6253966.1

7. 5-Methylthio-5-deoxy-D-ribose-1-phosphate ketol-isomerase (rxn03057_c0), EC 5.3.1.23
   methylthioribose-1-phosphate ⇌ methylthioribulose-1-phosphate  (cytosol)
   Genes: MCI6253240.1

8. O4-succinyl-L-homoserine:hydrogen sulfide S-(3-amino-3-carboxypropyl)transferase (rxn05957_c0), EC 2.5.1.-, 2.5.1.48
   O-Succinyl-L-homoserine + H2S → Succinate + Homocysteine  (cytosol)
   Genes: MCI6254256.1 or MCI6254530.1

9. 5-Methyltetrahydrofolate:L-homocysteine S-methyltransferase (rxn00693_c0), EC 2.1.1.13
   Homocysteine + 5-Methyltetrahydrofolate ⇌ L-Methionine + Tetrahydrofolate  (cytosol)
   Genes: MCI6253923.1 or MCI6253924.1

10. ATP:L-methionine S-adenosyltransferase (rxn00126_c0), EC 2.5.1.6
   H2O + ATP + L-Methionine → S-Adenosyl-L-methionine + Phosphate + PPi + H+  (cytosol)
   Genes: MCI6253630.1

11. O-acetyl-L-homoserine acetate-lyase (L-homocysteine forming) (rxn06078_c0)
   O-Acetyl-L-homoserine + H2S2O3 + trdrd → Acetate + H+ + Sulfite + Homocysteine + trdox  (cytosol)
   Genes: MCI6254256.1 or MCI6254530.1

12. O-acetyl-L-homoserine:hydrogen sulfide S-(3-amino-3-carboxypropyl)transferase (rxn00952_c0), EC 2.5.1.49, 4.2.99.10
   H2S + O-Acetyl-L-homoserine → Acetate + Homocysteine  (cytosol)
   Genes: MCI6254256.1 or MCI6254530.1

13. S-Adenosyl-L-homocysteine hydrolase (rxn00141_c0), EC 3.3.1.1
   H2O + S-Adenosyl-homocysteine → Homocysteine + Adenosine  (cytosol)

Genes: MCI6254425.1, MCI6253966.1, MCI6254403.1, MCI6253240.1, MCI6254256.1, MCI6254530.1, MCI6253630.1, MCI6253207.1, MCI6254619.1, MCI6254206.1, MCI6253923.1, MCI6253924.1